De Novo Triacylglycerol Biosynthesis TG(21:0/18:0/i-20:0) (SMP0105845, PW106886)

Organism: Rattus norvegicus
Category: Metabolic

Description
A triglyceride (TG, triacylglycerol, TAG, or triacylglyceride) is an ester derived from glycerol and three fatty acids. Triglycerides are the main constituents of body fat in humans and other animals, as well as vegetable fat. They are also present in the blood to enable the bidirectional transference of adipose fat and blood glucose from the liver, and are a major component of human skin oils (Wikipedia). De novo biosynthesis of triglycerides is also known as the phosphatidic acid pathway, and it is mainly associated with the liver and adipose tissue. All membrane-localized enzymes are coloured dark green in the image. First, dihydroxyacetone phosphate (or glycerone phosphate) from glycolysis is used by the cytosolic enzyme glycerol-3-phosphate dehydrogenase [NAD(+)] to synthesize sn-glycerol 3-phosphate. Second, the mitochondrial outer membrane enzyme glycerol-3-phosphate acyltransferase esterifies an acyl-group to the sn-1 position of sn-glycerol 3-phosphate to form 1-acyl-sn-glycerol 3-phosphate (lysophosphatidic acid or LPA). The next three steps are localized to the endoplasmic reticulum membrane. The enzyme 1-acyl-sn-glycerol-3-phosphate acyltransferase converts LPA into phosphatidic acid (1,2-diacyl-sn-glycerol 3-phosphate) by esterifying an acyl-group to the sn-2 position of the glycerol backbone. Next, magnesium-dependent phosphatidate phosphatase catalyzes the conversion of phosphatidic acid into diacylglycerol. Last, the enzyme diacylglycerol O-acyltransferase synthesizes triacylglycerol from diacylglycerol and a fatty acyl-CoA.

Reactions
1. NADH + Dihydroxyacetone phosphate + Hydrogen Ion => NAD + Glycerol 3-phosphate; catalyst: Glycerol-3-phosphate dehydrogenase [NAD(+)], cytoplasmic (Gpd1l)
2. Heneicosanoyl-CoA + Glycerol 3-phosphate => Coenzyme A + LPA(21:0/0:0); catalyst: Glycerol-3-phosphate acyltransferase 2, mitochondrial (Gpat2)
3. Transport: LPA(21:0/0:0) [Mitochondrial Outer Membrane] => LPA(21:0/0:0) [Endoplasmic Reticulum Membrane]
4. Stearoyl-CoA + LPA(21:0/0:0) => Coenzyme A + PA(21:0/18:0); catalyst: 1-acylglycerol-3-phosphate O-acyltransferase 1
5. Water + PA(21:0/18:0) => DG(21:0/18:0/0:0) + Phosphate; catalyst: Lipin 2
6. DG(21:0/18:0/0:0) + Isoeicosanoyl-CoA => Coenzyme A + TG(21:0/18:0/i-20:0); catalyst: Diacylglycerol O-acyltransferase (Dgat1)

Linked pathways
Glycolysis via Dihydroxyacetone phosphate

Proteins
Glycerol-3-phosphate dehydrogenase [NAD(+)] (Gpd1l, D3ZAP9); Glycerol-3-phosphate acyltransferase 2, mitochondrial (Gpat2, D3ZI76); 1-acylglycerol-3-phosphate O-acyltransferase 1; Lipin 2; Diacylglycerol O-acyltransferase 1 (Dgat1, Q9ERM3)

Metabolites
Coenzyme A; DG(21:0/18:0/0:0); Dihydroxyacetone phosphate; Glycerol 3-phosphate; Heneicosanoyl-CoA; Hydrogen Ion; Isoeicosanoyl-CoA; LPA(21:0/0:0); NAD; NADH; PA(21:0/18:0); Phosphate; Stearoyl-CoA; TG(21:0/18:0/i-20:0); Water